One subsystem of AGORA2 Haemophilus influenzae F3031, a genome-scale metabolic model of Haemophilus influenzae F3031, version 2.01: 4 reactions and 4 genes.
Reactions are grouped by the subsystem they have in other AGORA2 strains.

1. Galactokinase, EC 2.7.1.6
   ATP + D-Galactose → ADP + D-galactopyranose 1-phosphate + H+  (cytoplasm)
   Genes: HIBPF_RS07105

2. Galactose-1-Phosphate Uridylyltransferase, EC 2.7.7.10, 2.7.7.64
   D-galactopyranose 1-phosphate + H+ + UTP ⇌ Diphosphate + UDP-D-galactose(2-)  (cytoplasm)
   Genes: HIBPF_RS07100

3. UDPglucose 4-Epimerase, EC 5.1.3.2
   UDPglucose ⇌ UDP-D-galactose(2-)  (cytoplasm)
   Genes: HIBPF_RS01490

4. UTP-Glucose-1-Phosphate Uridylyltransferase, EC 2.7.7.9
   D-Glucose 1-phosphate + H+ + UTP ⇌ Diphosphate + UDPglucose  (cytoplasm)
   Genes: HIBPF_RS07140

Genes: HIBPF_RS07105, HIBPF_RS07100, HIBPF_RS07140, HIBPF_RS01490

Subsystem: Galactose metabolism